One subsystem of Result_T_maritima_iTZ479 (ankueken/SCC), a genome-scale metabolic model of Thermotoga maritima MSB8: 8 reactions and 9 genes.

reaction | equation | compartment | EC | gene rule | PMID
carbamoyl-phosphate synthase (glutamine-hydrolysing) | 2 ATP + L-Glutamine + H2O + Bicarbonate → 2 ADP + Carbamoyl phosphate + L-Glutamate + 2 H+ + Phosphate | cytosol | 6.3.5.5 | TM_0558 and TM_0557 | -
aspartate carbamoyltransferase | L-Aspartate + Carbamoyl phosphate → N-Carbamoyl-L-aspartate + H+ + Phosphate | cytosol | 2.1.3.2 | TM_1642 | -
dihydroorotase | (S)-Dihydroorotate + H2O ⇌ N-Carbamoyl-L-aspartate + H+ | cytosol | 3.5.2.3 | TM_0335 | -
dihydoorotic acid dehydrogenase | (S)-Dihydroorotate + NAD+ ⇌ NADH + Orotate | cytosol | - | TM_0333 and TM_0334 | -
orotate phosphoribosyltransferase | Orotidine 5'-phosphate + Diphosphate ⇌ Orotate + 5-Phospho-alpha-D-ribose 1-diphosphate | cytosol | 2.4.2.10 | TM_0331 | -
nucleoside-diphosphate kinase (ATP:CDP) | ATP + CDP ⇌ ADP + CTP | cytosol | 2.7.4.6 | - | -
orotidine-5'-phosphate decarboxylase | H+ + Orotidine 5'-phosphate → CO2 + UMP | cytosol | 4.1.1.23 | TM_0332 | -
uridylate kinase (UMP) | ATP + UMP → ADP + UDP | cytosol | - | TM_1443 | -

Subsystem: Pyrimidine Biosynthesis